cobraModels (diCenzo-GC/S_meliloti_pSymA_swapping): Fatty acid biosynthesis
Organism: an organism or community that the file does not name
38 reactions and 39 genes.
The model file names no subsystems; reactions are grouped by the subsystem or pathway that their identifiers have in BiGG, VMH, KEGG or MetaCyc, so a group may be only a fragment of its pathway.

reaction | equation | compartment | EC | gene rule | PMID
Palmitate:CoA ligase (AMP-forming) | CoA + H+ + ATP + Palmitate -> PPi + AMP + Palmitoyl-CoA | cytosol | 6.2.1.3 | (smc00592 or smc02162 or smc00965 or smc00261) or ((smc00592 or smc02162 or smc00965 or smc00261)) | -
(3R)-3-Hydroxybutanoyl-[acyl-carrier-protein] hydro-lyase | (R)-3-Hydroxybutanoyl-[acyl-carrier protein] <-> H2O + But-2-enoyl-[acyl-carrier protein] | cytosol | 4.2.1.58 | (smc02092 or smc00328) or (smc02092 or smc00328) | -
Butyryl-[acyl-carrier protein]:malonyl-CoA | NADH + H+ + But-2-enoyl-[acyl-carrier protein] -> NAD + Butyryl-ACP | cytosol | 1.3.1.9, 2.3.1.86 | (smc00005 or smc00326) or ((smc00005 or smc00326) or (Annotated_BL225C.CDS.11282)) | -
butyryl-[acyl-carrier protein]:malonyl-[acyl-carrier-protein] | H+ + Butyryl-ACP + Malonyl-acyl-carrierprotein- -> CO2 + 3-Oxohexanoyl-[acp] + ACP | cytosol | 2.3.1.179, 2.3.1.180, 2.3.1.41 | ((smc01785 and (smc00574 or smc04273 or smc04275)) or smc00327) or (((smc01785 and (smc00574 or smc04273 or smc04275)) or smc00327)) | -
(3R)-3-Hydroxyhexanoyl-[acyl-carrier-protein]:NADP+ oxidoreductase | NADP + D-3-Hydroxyhexanoyl-[acp] <-> NADPH + H+ + 3-Oxohexanoyl-[acp] | cytosol | 1.1.1.100, 2.3.1.85, 2.3.1.86 | (smc02522 or smc00778 or smc00264 or Annotated_BL225C.CDS.12239 or Annotated_BL225C.CDS.11895 or Annotated_BL225C.CDS.11781 or smc02037 or smc00372 or smc01157 or smc00136 or smc01571 or smc00572 or smc04391 or smc02041 or Annotated_BL225C.CDS.13631 or Annotated_BL225C.CDS.11763 or Annotated_BL225C.CDS.13170 or smc01991 or Annotated_BL225C.CDS.11895 or smc00268 or smc00880) or ((smc02522 or smc00778 or smc00264 or smc02037 or smc00372 or smc01157 or smc00136 or smc01571 or smc00572 or smc04391 or smc02041 or smc01991 or smc00268 or smc00880) or (Annotated_BL225C.CDS.10952 or Annotated_BL225C.CDS.11645 or Annotated_BL225C.CDS.3958)) | -
dodecanoyl-[acyl-carrier-protein]:malonyl-[acyl-carrier-protein] | H+ + Dodecanoyl-ACP + Malonyl-acyl-carrierprotein- <-> CO2 + 3-oxotetradecanoyl-acp + ACP | cytosol | 2.3.1.179, 2.3.1.180, 2.3.1.41 | ((smc01785 and (smc00574 or smc04273 or smc04275)) or smc00327) or (((smc01785 and (smc00574 or smc04273 or smc04275)) or smc00327)) | -
(3R)-3-Hydroxytetradecanoyl-[acyl-carrier-protein]:NADP+ | NADP + HMA <-> NADPH + H+ + 3-oxotetradecanoyl-acp | cytosol | 1.1.1.100, 2.3.1.85, 2.3.1.86 | (smc02522 or smc00778 or smc00264 or Annotated_BL225C.CDS.12239 or Annotated_BL225C.CDS.11895 or Annotated_BL225C.CDS.11781 or smc02037 or smc00372 or smc01157 or smc00136 or smc01571 or smc00572 or smc04391 or smc02041 or Annotated_BL225C.CDS.13631 or Annotated_BL225C.CDS.11763 or Annotated_BL225C.CDS.13170 or smc01991 or Annotated_BL225C.CDS.11895 or smc00268 or smc00880) or ((smc02522 or smc00778 or smc00264 or smc02037 or smc00372 or smc01157 or smc00136 or smc01571 or smc00572 or smc04391 or smc02041 or smc01991 or smc00268 or smc00880) or (Annotated_BL225C.CDS.10952 or Annotated_BL225C.CDS.11645 or Annotated_BL225C.CDS.3958)) | -
Acyl-[acyl-carrier-protein]:malonyl-[acyl-carrier-protein] | H+ + Malonyl-acyl-carrierprotein- + Acetyl-ACP <-> CO2 + Acetoacetyl-ACP + ACP | cytosol | 2.3.1.179, 2.3.1.180, 2.3.1.41 | ((smc01785 and (smc00574 or smc04273 or smc04275)) or smc00327) or (((smc01785 and (smc00574 or smc04273 or smc04275)) or smc00327)) | -
(3R)-3-Hydroxybutanoyl-[acyl-carrier protein]:NADP+ oxidoreductase | NADP + (R)-3-Hydroxybutanoyl-[acyl-carrier protein] <-> NADPH + H+ + Acetoacetyl-ACP | cytosol | 1.1.1.100, 2.3.1.85, 2.3.1.86 | (smc02522 or smc00778 or smc00264 or Annotated_BL225C.CDS.12239 or Annotated_BL225C.CDS.11895 or Annotated_BL225C.CDS.11781 or smc02037 or smc00372 or smc01157 or smc00136 or smc01571 or smc00572 or smc04391 or smc02041 or Annotated_BL225C.CDS.13631 or Annotated_BL225C.CDS.11763 or Annotated_BL225C.CDS.13170 or smc01991 or Annotated_BL225C.CDS.11895 or smc00268 or smc00880) or ((smc02522 or smc00778 or smc00264 or smc02037 or smc00372 or smc01157 or smc00136 or smc01571 or smc00572 or smc04391 or smc02041 or smc01991 or smc00268 or smc00880) or (Annotated_BL225C.CDS.10952 or Annotated_BL225C.CDS.11645 or Annotated_BL225C.CDS.3958)) | -
acetyl-CoA:[acyl-carrier-protein] S-acetyltransferase | Acetyl-CoA + ACP <-> CoA + Acetyl-ACP | cytosol | 2.3.1.179, 2.3.1.180, 2.3.1.38 | ((smc01785 and (smc00574 or smc04273 or smc04275)) or smc00327) or (((smc01785 and (smc00574 or smc04273 or smc04275)) or smc00327)) | -
malonyl-ACP:[acyl-carrier-protein] transferase | Malonyl-CoA + ACP <-> CoA + Malonyl-acyl-carrierprotein- | cytosol | 2.3.1.39, 2.3.1.85, 2.3.1.86 | smc00571 or (smc00571) | -
Octanoyl-[acyl-carrier protein]:malonyl-[acyl-carrier-protein] | H+ + Octanoyl-ACP + Malonyl-acyl-carrierprotein- -> CO2 + 3-oxodecanoyl-acp + ACP | cytosol | 2.3.1.179, 2.3.1.180, 2.3.1.41 | ((smc01785 and (smc00574 or smc04273 or smc04275)) or smc00327) or (((smc01785 and (smc00574 or smc04273 or smc04275)) or smc00327)) | -
(3R)-3-Hydroxydecanoyl-[acyl-carrier-protein]:NADP+ oxidoreductase | NADP + (R)-3-Hydroxydecanoyl-[acyl-carrier protein] <-> NADPH + H+ + 3-oxodecanoyl-acp | cytosol | 1.1.1.100, 2.3.1.85, 2.3.1.86 | (smc02522 or smc00778 or smc00264 or Annotated_BL225C.CDS.12239 or Annotated_BL225C.CDS.11895 or Annotated_BL225C.CDS.11781 or smc02037 or smc00372 or smc01157 or smc00136 or smc01571 or smc00572 or smc04391 or smc02041 or Annotated_BL225C.CDS.13631 or Annotated_BL225C.CDS.11763 or Annotated_BL225C.CDS.13170 or smc01991 or Annotated_BL225C.CDS.11895 or smc00268 or smc00880) or ((smc02522 or smc00778 or smc00264 or smc02037 or smc00372 or smc01157 or smc00136 or smc01571 or smc00572 or smc04391 or smc02041 or smc01991 or smc00268 or smc00880) or (Annotated_BL225C.CDS.10952 or Annotated_BL225C.CDS.11645 or Annotated_BL225C.CDS.3958)) | -
Tetradecanoyl-[acyl-carrier protein]:malonyl-[acyl-carrier-protein] | H+ + Myristoyl-ACP + Malonyl-acyl-carrierprotein- -> CO2 + 3-oxohexadecanoyl-acp + ACP | cytosol | 2.3.1.179, 2.3.1.180, 2.3.1.41 | ((smc01785 and (smc00574 or smc04273 or smc04275)) or smc00327) or (((smc01785 and (smc00574 or smc04273 or smc04275)) or smc00327)) | -
(3R)-3-Hydroxypalmitoyl-[acyl-carrier-protein]:NADP+ oxidoreductase | NADP + R-3-hydroxypalmitoyl-acyl-carrierprotein- <-> NADPH + H+ + 3-oxohexadecanoyl-acp | cytosol | 1.1.1.100, 2.3.1.85, 2.3.1.86 | (smc02522 or smc00778 or smc00264 or Annotated_BL225C.CDS.12239 or Annotated_BL225C.CDS.11895 or Annotated_BL225C.CDS.11781 or smc02037 or smc00372 or smc01157 or smc00136 or smc01571 or smc00572 or smc04391 or smc02041 or Annotated_BL225C.CDS.13631 or Annotated_BL225C.CDS.11763 or Annotated_BL225C.CDS.13170 or smc01991 or Annotated_BL225C.CDS.11895 or smc00268 or smc00880) or ((smc02522 or smc00778 or smc00264 or smc02037 or smc00372 or smc01157 or smc00136 or smc01571 or smc00572 or smc04391 or smc02041 or smc01991 or smc00268 or smc00880) or (Annotated_BL225C.CDS.10952 or Annotated_BL225C.CDS.11645 or Annotated_BL225C.CDS.3958)) | -
Decanoyl-[acyl-carrier protein]:malonyl-[acyl-carrier-protein] | H+ + Decanoyl-ACP + Malonyl-acyl-carrierprotein- -> CO2 + 3-oxododecanoyl-acp + ACP | cytosol | 2.3.1.179, 2.3.1.180, 2.3.1.41 | ((smc01785 and (smc00574 or smc04273 or smc04275)) or smc00327) or (((smc01785 and (smc00574 or smc04273 or smc04275)) or smc00327)) | -
(3R)-3-Hydroxydodecanoyl-[acyl-carrier-protein]:NADP+ oxidoreductase | NADP + D-3-Hydroxydodecanoyl-[acp] <-> NADPH + H+ + 3-oxododecanoyl-acp | cytosol | 1.1.1.100, 2.3.1.85, 2.3.1.86 | (smc02522 or smc00778 or smc00264 or Annotated_BL225C.CDS.12239 or Annotated_BL225C.CDS.11895 or Annotated_BL225C.CDS.11781 or smc02037 or smc00372 or smc01157 or smc00136 or smc01571 or smc00572 or smc04391 or smc02041 or Annotated_BL225C.CDS.13631 or Annotated_BL225C.CDS.11763 or Annotated_BL225C.CDS.13170 or smc01991 or Annotated_BL225C.CDS.11895 or smc00268 or smc00880) or ((smc02522 or smc00778 or smc00264 or smc02037 or smc00372 or smc01157 or smc00136 or smc01571 or smc00572 or smc04391 or smc02041 or smc01991 or smc00268 or smc00880) or (Annotated_BL225C.CDS.10952 or Annotated_BL225C.CDS.11645 or Annotated_BL225C.CDS.3958)) | -
hexanoyl-[acyl-carrier protein]:malonyl-[acyl-carrier-protein] | H+ + Hexanoyl-ACP + Malonyl-acyl-carrierprotein- -> CO2 + 3-oxooctanoyl-acp + ACP | cytosol | 2.3.1.179, 2.3.1.180, 2.3.1.41 | ((smc01785 and (smc00574 or smc04273 or smc04275)) or smc00327) or (((smc01785 and (smc00574 or smc04273 or smc04275)) or smc00327)) | -
(3R)-3-Hydroxyoctanoyl-[acyl-carrier-protein]:NADP+ oxidoreductase | NADP + (R)-3-Hydroxyoctanoyl-[acyl-carrier protein] <-> NADPH + H+ + 3-oxooctanoyl-acp | cytosol | 1.1.1.100, 2.3.1.85, 2.3.1.86 | (smc02522 or smc00778 or smc00264 or Annotated_BL225C.CDS.12239 or Annotated_BL225C.CDS.11895 or Annotated_BL225C.CDS.11781 or smc02037 or smc00372 or smc01157 or smc00136 or smc01571 or smc00572 or smc04391 or smc02041 or Annotated_BL225C.CDS.13631 or Annotated_BL225C.CDS.11763 or Annotated_BL225C.CDS.13170 or smc01991 or Annotated_BL225C.CDS.11895 or smc00268 or smc00880) or ((smc02522 or smc00778 or smc00264 or smc02037 or smc00372 or smc01157 or smc00136 or smc01571 or smc00572 or smc04391 or smc02041 or smc01991 or smc00268 or smc00880) or (Annotated_BL225C.CDS.10952 or Annotated_BL225C.CDS.11645 or Annotated_BL225C.CDS.3958)) | -
Butyryl-[acyl-carrier protein]:malonyl-CoA | NADPH + H+ + But-2-enoyl-[acyl-carrier protein] -> NADP + Butyryl-ACP | cytosol | 1.3.1.10 | Annotated_BL225C.CDS.12904 | -
(3R)-3-Hydroxybutanoyl-[acyl-carrier-protein] hydro-lyase | D-3-Hydroxyhexanoyl-[acp] <-> H2O + (2E)-Hexenoyl-[acp] | cytosol | 2.3.1.85, 2.3.1.86, 4.2.1.58 | (smc02092 or smc00328) or (smc02092 or smc00328) | -
Hexanoyl-[acyl-carrier protein]:malonyl-CoA | NADH + H+ + (2E)-Hexenoyl-[acp] -> NAD + Hexanoyl-ACP | cytosol | 1.3.1.9, 2.3.1.86 | (smc00005 or smc00326) or ((smc00005 or smc00326) or (Annotated_BL225C.CDS.11282)) | -
Hexanoyl-[acyl-carrier protein]:oxoacyl- and enoyl-reducing and | NADPH + H+ + (2E)-Hexenoyl-[acp] -> NADP + Hexanoyl-ACP | cytosol | 1.3.1.10, 1.3.1.39, 2.3.1.85 | Annotated_BL225C.CDS.12904 | -
(3R)-3-Hydroxybutanoyl-[acyl-carrier-protein] hydro-lyase | D-3-Hydroxydodecanoyl-[acp] <-> H2O + (2E)-Dodecenoyl-[acp] | cytosol | 2.3.1.85, 2.3.1.86, 4.2.1.58 | (smc02092 or smc00328) or (smc02092 or smc00328) | -
Dodecanoyl-[acyl-carrier protein]:malonyl-CoA | NADH + H+ + (2E)-Dodecenoyl-[acp] -> NAD + Dodecanoyl-ACP | cytosol | 1.3.1.9, 2.3.1.86 | (smc00005 or smc00326) or ((smc00005 or smc00326) or (Annotated_BL225C.CDS.11282)) | -
Dodecanoyl-[acyl-carrier protein]: malonyl-CoA | NADPH + H+ + (2E)-Dodecenoyl-[acp] -> NADP + Dodecanoyl-ACP | cytosol | 1.3.1.10, 1.3.1.39, 2.3.1.85 | Annotated_BL225C.CDS.12904 | -
(3R)-3-Hydroxypalmitoyl-[acyl-carrier-protein] hydro-lyase | R-3-hydroxypalmitoyl-acyl-carrierprotein- <-> H2O + (2E)-Hexadecenoyl-[acp] | cytosol | 2.3.1.85, 2.3.1.86, 4.2.1.61 | (smc00328 or smc02092) or (smc00328 or smc02092) | -
Hexadecanoyl-[acyl-carrier protein]:malonyl-CoA | NADH + H+ + (2E)-Hexadecenoyl-[acp] -> NAD + hexadecanoyl-acp | cytosol | 1.3.1.9, 2.3.1.86 | (smc00005 or smc00326) or ((smc00005 or smc00326) or (Annotated_BL225C.CDS.11282)) | -
Hexadecanoyl-[acyl-carrier protein:malonyl-CoA | NADPH + H+ + (2E)-Hexadecenoyl-[acp] -> NADP + hexadecanoyl-acp | cytosol | 1.3.1.10, 2.3.1.85 | Annotated_BL225C.CDS.12904 | -
(3R)-3-Hydroxybutanoyl-[acyl-carrier-protein] hydro-lyase | (R)-3-Hydroxydecanoyl-[acyl-carrier protein] <-> H2O + (2E)-Decenoyl-[acp] | cytosol | 2.3.1.85, 2.3.1.86, 4.2.1.58 | (smc00328 or smc02092) or (smc00328 or smc02092) | -
Decanoyl-[acyl-carrier protein]:malonyl-CoA | NADH + H+ + (2E)-Decenoyl-[acp] -> NAD + Decanoyl-ACP | cytosol | 1.3.1.9, 2.3.1.86 | (smc00005 or smc00326) or ((smc00005 or smc00326) or (Annotated_BL225C.CDS.11282)) | -
Decanoyl-[acyl-carrier protein]:malonyl-CoA | NADPH + H+ + (2E)-Decenoyl-[acp] -> NADP + Decanoyl-ACP | cytosol | 1.3.1.10, 2.3.1.85 | Annotated_BL225C.CDS.12904 | -
(3R)-3-Hydroxybutanoyl-[acyl-carrier-protein] hydro-lyase | (R)-3-Hydroxyoctanoyl-[acyl-carrier protein] <-> H2O + (2E)-Octenoyl-[acp] | cytosol | 2.3.1.85, 2.3.1.86, 4.2.1.58 | (smc00328 or smc02092) or (smc00328 or smc02092) | -
Octanoyl-[acyl-carrier protein]:malonyl-CoA | NADH + H+ + (2E)-Octenoyl-[acp] -> NAD + Octanoyl-ACP | cytosol | 1.3.1.9, 2.3.1.86 | (smc00005 or smc00326) or ((smc00005 or smc00326) or (Annotated_BL225C.CDS.11282)) | -
Octanoyl-[acyl-carrier protein]:malonyl-CoA | NADPH + H+ + (2E)-Octenoyl-[acp] -> NADP + Octanoyl-ACP | cytosol | 1.3.1.10, 1.3.1.39, 2.3.1.85 | Annotated_BL225C.CDS.12904 | -
(3R)-3-Hydroxypalmitoyl-[acyl-carrier-protein] hydro-lyase | HMA <-> H2O + (2E)-Tetradecenoyl-[acp] | cytosol | 2.3.1.85, 2.3.1.86, 4.2.1.59 | (smc02092 or smc00328) or (smc02092 or smc00328) | -
Tetradecanoyl-[acyl-carrier protein]:malonyl-CoA | NADH + H+ + (2E)-Tetradecenoyl-[acp] -> NAD + Myristoyl-ACP | cytosol | 1.3.1.9, 2.3.1.86 | (smc00005 or smc00326) or ((smc00005 or smc00326) or (Annotated_BL225C.CDS.11282)) | -
Tetradecanoyl-[acyl-carrier protein]:malonyl-CoA | NADP + Myristoyl-ACP <-> NADPH + H+ + (2E)-Tetradecenoyl-[acp] | cytosol | 1.3.1.10, 2.3.1.85 | Annotated_BL225C.CDS.12904 | -